One subsystem of GCA_025148125.1 (dienerlab/2026_strain_course), a genome-scale metabolic model of an organism or community that the file does not name: 8 reactions and 8 genes.

1. ATP:L-aspartate 4-phosphotransferase, EC 2.7.2.4
   ATP + L-Aspartate ⇌ ADP + 4-Phospho-L-aspartate  (cytosol)
   Genes: CP102267_1_1102 or CP102267_1_3515
   KEGG R00480; MetaNetX MNXR96085

2. L-Aspartate-4-semialdehyde:NADP+ oxidoreductase (phosphorylating), EC 1.2.1.11
   Phosphate + NADP + L-Aspartate4-semialdehyde ⇌ H+ + NADPH + 4-Phospho-L-aspartate  (cytosol)
   Genes: CP102267_1_1267
   KEGG R02291; MetaNetX MNXR96039

3. L-Aspartate-4-semialdehyde hydro-lyase (adding pyruvate and cyclizing), EC 4.3.3.7
   Pyruvate + L-Aspartate4-semialdehyde → H2O + H+ + (2S,4S)-4-Hydroxy-2,3,4,5-tetrahydrodipicolinate  (cytosol)
   Genes: CP102267_1_3529

4. 2,3,4,5-Tetrahydrodipicolinate:NAD+ oxidoreductase, EC 1.17.1.8
   H+ + NADH + (2S,4S)-4-Hydroxy-2,3,4,5-tetrahydrodipicolinate → H2O + NAD + tetrahydrodipicolinate  (cytosol)
   Genes: CP102267_1_3528

5. LL-2,6-diaminoheptanedioate:2-oxoglutarate aminotransferase, EC 2.6.1.83
   2-Oxoglutarate + LL-2,6-Diaminopimelate ⇌ H2O + H+ + L-Glutamate + tetrahydrodipicolinate  (cytosol)
   Genes: CP102267_1_1313
   KEGG R07613; MetaNetX MNXR97144

6. 2,3,4,5-Tetrahydrodipicolinate:NADP+ oxidoreductase, EC 1.17.1.8
   H+ + NADPH + (2S,4S)-4-Hydroxy-2,3,4,5-tetrahydrodipicolinate → H2O + NADP + tetrahydrodipicolinate  (cytosol)
   Genes: CP102267_1_3528

7. LL-2,6-Diaminoheptanedioate 2-epimerase, EC 5.1.1.7
   LL-2,6-Diaminopimelate ⇌ meso-2,6-Diaminopimelate  (cytosol)
   Genes: CP102267_1_3327 or CP102267_1_3519
   KEGG R02735; MetaNetX MNXR97143

8. meso-2,6-diaminoheptanedioate carboxy-lyase (L-lysine-forming), EC 4.1.1.20
   H+ + meso-2,6-Diaminopimelate → CO2 + L-Lysine  (cytosol)
   KEGG R00451; MetaNetX MNXR97141

Genes: CP102267_1_1102, CP102267_1_3515, CP102267_1_1267, CP102267_1_3529, CP102267_1_3327, CP102267_1_3519, CP102267_1_3528, CP102267_1_1313

Subsystem: L-lysine biosynthesis VI